Cell wall biosynthesis in Escherichia coli NA114
Subsystem of AGORA2 Escherichia coli NA114, a genome-scale metabolic model of Escherichia coli NA114, version 2.01. It holds 40 reactions and 40 genes.

reaction | equation | compartment | EC | gene rule | PMID
R07384 | CMP + 2 H+ + Plasmenylethanolamine <-> 1-Alkenyl-2-acylglycerol + CDP-ethanolamine(1-) | cytosol | - | WP_000964131.1 or ECNA114_RS07520 | -
Ethanolamine ammonia-lyase | Ethanolamine -> Acetaldehyde + Ammonium | cytosol | 4.3.1.7 | (ECNA114_RS11465 or WP_000769951.1) or ECNA114_RS11460 or (ECNA114_RS09590 or WP_000423736.1) | -
Ethanolamine phosphorylase | Ethanolamine + phosphate -> (2-Aminoethyl)phosphonate + Hydrogen peroxide | cytosol | 4.99.1.- | ECNA114_RS15075 | -
glucosamine-1-phosphate N-acetyltransferase | Acetyl-CoA + D-Glucosamine 1-phosphate -> N-Acetyl-D-glucosamine 1-phosphate + CoA + H+ | cytosol | 2.3.1.157 | 1033813.3.3915_5_4.peg | -
glutamine synthetase (uaaAgld) | ATP + Ammonium + Undecaprenyl-diphospho-N-acetylmuramoyl-(N-acetylglucosamine)-L-alanyl-D-glutamyl-L-lysyl-D-alanyl-D-alanine -> ADP + H+ + phosphate + Undecaprenyl-diphospho-N-acetylmuramoyl-(N-acetylglucosamine)-L-alanyl-D-glutaminyl-L-lysyl-D-alanyl-D-alanine | cytosol | 6.3.1.2 | ECNA114_RS24305 | -
3-hydroxybutyryl-CoA dehydrogenase | 3-hydroxyadipyl-CoA + NAD+ -> 2 H+ + NADH + 3-Oxoadipyl-CoA | cytosol | 1.1.1.157 | - | -
Hexadecanoyl(palmitoyl)-glycerol-3-phosphate O-acyltransferase | Glycerol 3-phosphate + fa6coa,Iso-C16:0 CoA Isohexadecanoyl-CoA <-> 1-hexadecanoyl-sn-glycerol 3-phosphate + CoA | cytosol | - | (WP_001272796.1 or ECNA114_RS17320) or (ECNA114_RS19135 and ECNA114_RS09375) | -
phosphoglucosamine mutase | D-Glucosamine 1-phosphate <-> D-Glucosamine 6-phosphate | cytosol | 5.4.2.10 | 1033813.3.3282_3.peg | -
Stearoyl-glycerol-3-phosphate O-acyltransferase | Glycerol 3-phosphate + Stearoyl-CoA (n-C18:0CoA) -> 1-octadecanoyl-sn-glycerol 3-phosphate + CoA | cytosol | - | (ECNA114_RS17320 or WP_001272796.1) or (ECNA114_RS19135 and ECNA114_RS09375) | -
Tetradecanoyl-CoA(myristoyl)-glycerol-3-phosphate O-acyltransferase | Glycerol 3-phosphate + Tetradecanoyl-CoA (n-C14:0CoA) <-> 1-tetradecanoyl-sn-glycerol 3-phosphate + CoA | cytosol | - | (WP_001272796.1 or ECNA114_RS17320) or (ECNA114_RS19135 and ECNA114_RS09375) | -
dTDP-4-amino-4,6-dideoxy-D-glucose transaminase | dTDP-4-dehydro-6-deoxy-alpha-D-glucose(2-) + L-glutamate -> 2-Oxoglutarate + dTDP-4-amino-4,6-dideoxy-D-galactose | cytosol | 2.6.1.59 | ECNA114_RS22135 | -
dTDP-4-amino-4,6-dideoxy-D-glucose acetyltransferase | Acetyl-CoA + dTDP-4-amino-4,6-dideoxy-D-galactose -> CoA + dTDP-4-acetamido-4,6-dideoxy-D-galactose + H+ | cytosol | 2.3.1.210 | ECNA114_RS22130 | -
DTDP-4-Dehydrorhamnose 3, 5-Epimerase | dTDP-4-dehydro-6-deoxy-alpha-D-glucose(2-) -> dTDP-4-dehydro-6-deoxy-L-mannose(2-) | cytosol | 5.1.3.13 | WP_001100793.1 or ECNA114_RS15445 | -
myristoyl-lipoteichoic acid synthesis (n=24), linked, N-acetylglucosamine substituted | Myristoyllipoteichoic acid (n=24), linked, unsubstituted + 24 UDP-N-acetyl-alpha-D-glucosamine(2-) <-> 24 H+ + Myristoyllipoteichoic acid (n=24), linked, N-acetyl-D-glucosamine + 24 UDP | cytosol | 2.7.8.- | ECNA114_RS22100 | -
palmitoyl-lipoteichoic acid synthesis (n=24), linked, N-acetylglucosamine substituted | Palmitoyllipoteichoic acid (n=24), linked, unsubstituted + 24 UDP-N-acetyl-alpha-D-glucosamine(2-) <-> 24 H+ + Palmitoyllipoteichoic acid (n=24), linked, N-acetyl-D-glucosamine + 24 UDP | cytosol | 2.7.8.- | ECNA114_RS22100 | -
stearoyl-lipoteichoic acid synthesis (n=24), linked, N-acetylglucosamine substituted | Stearoyllipoteichoic acid (n=24), linked, unsubstituted + 24 UDP-N-acetyl-alpha-D-glucosamine(2-) <-> 24 H+ + Stearoyllipoteichoic acid (n=24), linked, N-acetyl-D-glucosamine + 24 UDP | cytosol | 2.7.8.- | ECNA114_RS22100 | -
anteisopentadecanoyl-lipoteichoic acid synthesis (n=24), linked, N-acetylglucosamine substituted | Anteisopentadecanoyllipoteichoic acid (n=24), linked, unsubstituted + 24 UDP-N-acetyl-alpha-D-glucosamine(2-) <-> Anteisopentadecanoyllipoteichoic acid (n=24), linked, N-acetyl-D-glucosamine + 24 H+ + 24 UDP | cytosol | 2.7.8.- | ECNA114_RS22100 | -
anteisoheptadecanoyl-lipoteichoic acid synthesis (n=24), linked, N-acetylglucosamine substituted | Anteisoheptadecanoyllipoteichoic acid (n=24), linked, unsubstituted + 24 UDP-N-acetyl-alpha-D-glucosamine(2-) <-> Anteisoheptadecanoyllipoteichoic acid (n=24), linked, N-acetyl-D-glucosamine + 24 H+ + 24 UDP | cytosol | 2.7.8.- | ECNA114_RS22100 | -
isotetradecanoyl-lipoteichoic acid synthesis (n=24), linked, N-acetylglucosamine substituted | Isotetradecanoyllipoteichoic acid (n=24), linked, unsubstituted + 24 UDP-N-acetyl-alpha-D-glucosamine(2-) <-> 24 H+ + Isotetradecanoyllipoteichoic acid (n=24), linked, N-acetyl-D-glucosamine + 24 UDP | cytosol | 2.7.8.- | ECNA114_RS22100 | -
isopentadecanoyl-lipoteichoic acid synthesis (n=24), linked, N-acetylglucosamine substituted | Isopentadecanoyllipoteichoic acid (n=24), linked, unsubstituted + 24 UDP-N-acetyl-alpha-D-glucosamine(2-) <-> 24 H+ + Isopentadecanoyllipoteichoic acid (n=24), linked, N-acetyl-D-glucosamine + 24 UDP | cytosol | 2.7.8.- | ECNA114_RS22100 | -
isohexadecanoyl-lipoteichoic acid synthesis (n=24), linked, N-acetylglucosamine substituted | Isohexadecanoyllipoteichoic acid (n=24), linked, unsubstituted + 24 UDP-N-acetyl-alpha-D-glucosamine(2-) <-> 24 H+ + Isohexadecanoyllipoteichoic acid (n=24), linked, N-acetyl-D-glucosamine + 24 UDP | cytosol | 2.7.8.- | ECNA114_RS22100 | -
isoheptadecanoyl-lipoteichoic acid synthesis (n=24), linked, N-acetylglucosamine substituted | Isoheptadecanoyllipoteichoic acid (n=24), linked, unsubstituted + 24 UDP-N-acetyl-alpha-D-glucosamine(2-) <-> 24 H+ + Isoheptadecanoyllipoteichoic acid (n=24), linked, N-acetyl-D-glucosamine + 24 UDP | cytosol | 2.7.8.- | ECNA114_RS22100 | -
teichuronic acid n=45 unlinked GalNAc-GlcA repeated | 45 UDP-N-acetyl-D-galactosamine(2-) + 45 UDP-D-glucuronate <-> 45 H+ + teichuronic acid (GlcA + GalNac, 45 repeating unit) + 45 UDP + 45 UMP | cytosol | - | unknown gene and ECNA114_RS15440 and unknown genes | -
UDP-N-acetylenolpyruvoylglucosamine reductase | H+ + NADPH + UDP-N-acetyl-3-O-(1-carboxyvinyl)-D-glucosamine -> NADP+ + UDP-N-acetylmuramate | cytosol | 1.1.1.158 | ECNA114_RS27550 or WP_001016671.1 | -
UDP-N-acetylmuramoyl-L-alanine synthetase | L-alanine + ATP + UDP-N-acetylmuramate -> ADP + H+ + phosphate + UDP-N-acetylmuramoyl-L-alanine | cytosol | 6.3.2.8 | ECNA114_RS07540 or (WP_000919226.1 or WP_000030923.1) | -
UDP-N-acetylmuramoyl-L-alanyl-D-glutamate synthetase | ATP + D-Glutamate + UDP-N-acetylmuramoyl-L-alanine -> ADP + H+ + phosphate + UDP-N-acetylmuramoyl-L-alanyl-D-glutamate | cytosol | 6.3.2.9 | ECNA114_RS07525 | -
UDP-N-acetylmuramoyl-L-alanyl-D-glutamate:L-lysine ligase | ATP + L-lysine + UDP-N-acetylmuramoyl-L-alanyl-D-glutamate <-> ADP + H+ + phosphate + UDP-N-acetylmuramoyl-L-alanyl-alpha-D-glutamyl-L-lysine | cytosol | - | ECNA114_RS18360 or WP_000192747.1 | -
UDP-N-acetylmuramoyl-L-alanyl-D-glutamyl-meso-2,6-diaminopimelate synthetase | meso-2,6-Diaminoheptanedioate + ATP + UDP-N-acetylmuramoyl-L-alanyl-D-glutamate -> ADP + H+ + phosphate + UDP-N-acetylmuramoyl-L-alanyl-D-gamma-glutamyl-meso-2,6-diaminopimelate | cytosol | 6.3.2.13 | ECNA114_RS07510 | -
UDP-N-acetylmuramoyl-L-alanyl-D-glutamyl-meso-2,6-diaminopimeloyl-D-alanyl-D-alanine synthetase | D-Alanyl-D-alanine + ATP + UDP-N-acetylmuramoyl-L-alanyl-D-gamma-glutamyl-meso-2,6-diaminopimelate -> ADP + H+ + phosphate + UDP-N-acetylmuramoyl-L-alanyl-D-glutamyl-meso-2,6-diaminopimeloyl-D-alanyl-D-alanine | cytosol | 6.3.2.15 | - | -
phospho-N-acetylmuramoyl-pentapeptide-transferase (meso-2,6-diaminopimelate) | Undecaprenyl phosphate + UDP-N-acetylmuramoyl-L-alanyl-D-glutamyl-meso-2,6-diaminopimeloyl-D-alanyl-D-alanine -> Undecaprenyl-diphospho-N-acetylmuramoyl-L-alanyl-D-glutamyl-meso-2,6-diaminopimeloyl-D-alanyl-D-alanine + UMP | cytosol | 2.7.8.13 | ECNA114_RS07520 or WP_000964131.1 | -
UDP-N-acetylglucosamine-N-acetylmuramyl-(pentapeptide)pyrophosphoryl-undecaprenol N-acetylglucosamine transferase | UDP-N-acetyl-alpha-D-glucosamine(2-) + Undecaprenyl-diphospho-N-acetylmuramoyl-L-alanyl-D-glutamyl-meso-2,6-diaminopimeloyl-D-alanyl-D-alanine -> H+ + Undecaprenyl-diphospho-N-acetylmuramoyl-(N-acetylglucosamine)-L-ala-D-glu-meso-2,6-diaminopimeloyl-D-ala-D-ala + UDP | cytosol | 2.4.1.227 | WP_000016567.1 or ECNA114_RS07535 | -
glutamine synthetase (uaagmda) | ATP + Ammonium + Undecaprenyl-diphospho-N-acetylmuramoyl-(N-acetylglucosamine)-L-ala-D-glu-meso-2,6-diaminopimeloyl-D-ala-D-ala -> ADP + H+ + phosphate + Undecaprenyl-diphospho-N-acetylmuramoyl-(N-acetylglucosamine)-L-alanyl-D-glutaminyl-meso-2,6-diaminopimeloyl-D-alanyl-D-alanine | cytosol | 6.3.1.2 | ECNA114_RS24305 | -
Peptidoglycan subunit synthesis | Peptidoglycan polymer (n-1 subunits) + H+ + Undecaprenyl-diphospho-N-acetylmuramoyl-(N-acetylglucosamine)-L-ala-D-glu-meso-2,6-diaminopimeloyl-D-ala-D-ala -> Peptidoglycan polymer (n subunits) + CO2 + Undecaprenyl diphosphate | cytosol | - | ECNA114_RS07890 or ECNA114_RS14965 | -
undecaprenyl-diphosphatase | H2O + Undecaprenyl diphosphate -> H+ + phosphate + Undecaprenyl phosphate | cytosol | 3.6.1.27 | ECNA114_RS19145 or WP_000892317.1 or WP_001296428.1 | -
UDP-N-acetylglucosamine:undecaprenylphosphate N-acetylglucosamine -1-phosphate transferase | UDP-N-acetyl-alpha-D-glucosamine(2-) + Undecaprenyl phosphate -> UMP + Undecaprenyl diphospho N-acetyl-glucosamine | cytosol | 2.7.8.33 | ECNA114_RS22100 | -
phospho-N-acetylmuramoyl-pentapeptide-transferase (gamma-glutamate) | UDP-N-acetylmuramoyl-L-alanyl-gamma-D-glutamyl-L-lysyl-D-alanyl-D-alanine + Undecaprenyl phosphate -> Undecaprenyl-diphospho-N-acetylmuramoyl-L-alanyl-gamma-D-glutamyl-L-lysyl-D-alanyl-D-alanine + UMP | cytosol | 2.7.8.13 | ECNA114_RS07520 or WP_000964131.1 | -
UDP-N-acetylglucosamine-N-acetylmuramyl-(pentapeptide)pyrophosphoryl-undecaprenol N-acetylglucosamine transferase | Undecaprenyl-diphospho-N-acetylmuramoyl-L-alanyl-gamma-D-glutamyl-L-lysyl-D-alanyl-D-alanine + UDP-N-acetyl-alpha-D-glucosamine(2-) -> H+ + Undecaprenyl-diphospho-N-acetylmuramoyl-(N-acetylglucosamine)-L-alanyl-gamma-D-glutamyl-L-lysyl-D-alanyl-D-alanine + UDP | cytosol | 2.4.1.227 | WP_000016567.1 or ECNA114_RS07535 | -
glutamine synthetase (uaaGgla) | ATP + Ammonium + Undecaprenyl-diphospho-N-acetylmuramoyl-(N-acetylglucosamine)-L-alanyl-gamma-D-glutamyl-L-lysyl-D-alanyl-D-alanine -> ADP + H+ + phosphate + Undecaprenyl-diphospho-N-acetylmuramoyl-(N-acetylglucosamine)-L-alanyl-D-isoglutaminyl-L-lysyl-D-alanyl-D-alanine | cytosol | 6.3.1.2 | ECNA114_RS24305 | -
Undecaprenyl diphosphate synthase | Farnesyl diphosphate + 8 Isopentenyl diphosphate -> 8 Diphosphate + Undecaprenyl diphosphate | cytosol | 2.5.1.31 | ECNA114_RS08035 | -
URFGTT | 2-Octaprenyl-6-methoxy-1,4-benzoquinone + S-Adenosyl-L-methionine -> 2-Octaprenyl-3-methyl-6-methoxy-1,4-benzoquinone + S-Adenosyl-L-homocysteine + H+ | cytosol | 2.1.1.- | 1033813.3.4183_13.peg or 1033813.3.648_13.peg | -